A KEGG organism pathway
Organism: Xylella fastidiosa Temecula1 (Prokaryotes > Bacteria > other Gammaproteobacteria > Xylella)
Projected from a reference pathway through KEGG orthologs, so not all of it need apply to this organism.

Reaction sequence 1
Step 1: D-Fructose 6-phosphate <=> D-Mannose 6-phosphate. D-Mannose 6-phosphate <=> D-Fructose 6-phosphate (R00772, EC 5.3.1.8). Catalysed by mannose-1-phosphate guanylyltransferase / mannose-6-phosphate isomerase: xanB (PD_0212).
Step 2: D-Mannose 6-phosphate <=> D-Mannose 1-phosphate (R01818, EC 5.4.2.8). Catalysed by phosphomannomutase / phosphoglucomutase: algC (PD_0120), xanA (PD_0213).
Step 3: D-Mannose 1-phosphate => GDP-mannose. GTP + D-Mannose 1-phosphate <=> Diphosphate + GDP-mannose (R00885, EC 2.7.7.13). Catalysed by mannose-1-phosphate guanylyltransferase / mannose-6-phosphate isomerase: xanB.

Reaction sequence 2
Step 1: GDP-mannose => GDP-4-dehydro-6-deoxy-D-mannose. GDP-mannose <=> GDP-4-dehydro-6-deoxy-D-mannose + H2O (R00888, EC 4.2.1.47). Catalysed by GDPmannose 4,6-dehydratase: gmd (PD_1545).
Step 2: GDP-4-dehydro-6-deoxy-D-mannose => GDP-6-deoxy-D-talose. GDP-6-deoxy-D-talose + NAD+ <=> GDP-4-dehydro-6-deoxy-D-mannose + NADH + H+ (R03396, EC 1.1.1.135). Catalysed by GDP-6-deoxy-D-talose 4-dehydrogenase: rmd (PD_1544). Alternatively: GDP-6-deoxy-D-talose + NADP+ <=> GDP-4-dehydro-6-deoxy-D-mannose + NADPH + H+ (R03398, EC 1.1.1.135). Catalysed by GDP-6-deoxy-D-talose 4-dehydrogenase: rmd.

Further reactions
D-Fructose => D-Fructose 6-phosphate. ATP + D-Fructose <=> ADP + D-Fructose 6-phosphate (R00760, EC 2.7.1.4). Catalysed by fructokinase: PD_1163.
D-Fructose 6-phosphate => D-Fructose 1,6-bisphosphate. ATP + D-Fructose 6-phosphate <=> ADP + D-Fructose 1,6-bisphosphate (R00756, EC 2.7.1.11). Catalysed by ATP-dependent phosphofructokinase / diphosphate-dependent phosphofructokinase: pfkA (PD_0221).
D-Fructose 6-phosphate <=> D-Fructose 1,6-bisphosphate. Diphosphate + D-Fructose 6-phosphate <=> Orthophosphate + D-Fructose 1,6-bisphosphate (R00764, EC 2.7.1.90). Catalysed by ATP-dependent phosphofructokinase / diphosphate-dependent phosphofructokinase: pfkA.
D-Fructose 1,6-bisphosphate <=> D-Glyceraldehyde 3-phosphate. D-Fructose 1,6-bisphosphate <=> Glycerone phosphate + D-Glyceraldehyde 3-phosphate (R01068, EC 4.1.2.13). Catalysed by fructose-bisphosphate aldolase, class I: fbaB (PD_1845).
D-Glyceraldehyde 3-phosphate <=> Glycerone phosphate (R01015, EC 5.3.1.1). Catalysed by triosephosphate isomerase (TIM): tpiA (PD_0245).
D-Fructose 1-phosphate <=> Glycerone phosphate + D-Glyceraldehyde (R02568, EC 4.1.2.13). Catalysed by fructose-bisphosphate aldolase, class I: fbaB.
D-Mannose => D-Mannose 6-phosphate. Protein N(pi)-phospho-L-histidine + D-Mannose <=> Protein histidine + D-Mannose 6-phosphate (R02630, EC 2.7.1.191). Catalysed by mannose PTS system EIIA component: PD_0633.

Other genes on the map
PD_1162: conserved hypothetical protein [K29027; EC 5.3.1.7]

This pathway is Fructose and mannose metabolism - Xylella fastidiosa Temecula1.
KEGG pathway xft00051
Class: Metabolism > Carbohydrate metabolism

Modules complete in this genome
GDP-Man biosynthesis, Fru-6P => GDP-Man (M01000)
GDP-6-deoxy-Tal biosynthesis, GDP-Man => GDP-6-deoxy-Tal (M01019)
